Pathway: Phosphonate and phosphinate metabolism - Flavobacterium psychrophilum Z2
KEGG pathway fpsz00440
Organism: Flavobacterium psychrophilum Z2 (Prokaryotes > Bacteria > Bacteroidota > Flavobacterium)
Genes are placed on KEGG's reference pathway by orthology. The organism may not use every step.
Class: Metabolism > Metabolism of other amino acids

## Reactions
* Phosphonoacetate => Acetate. Phosphonoacetate + H2O <=> Acetate + Orthophosphate (R00318, EC 3.11.1.2). Catalysed by phosphonoacetate hydrolase: AMR72_12790.
* alpha-D-Ribose 1,2-cyclic phosphate 5-phosphate => D-Ribose 1,5-bisphosphate. alpha-D-Ribose 1,2-cyclic phosphate 5-phosphate + H2O <=> D-Ribose 1,5-bisphosphate (R10205, EC 3.1.4.55). Catalysed by phosphoribosyl 1,2-cyclic phosphate phosphodiesterase: AMR72_04045.
